Metabolic pathways - Klebsiella electrica (part 5 of 10)
KEGG pathway ree01100
Organism: Klebsiella electrica (Prokaryotes > Bacteria > Enterobacteria > Klebsiella)
Derived from the reference map by orthology, which does not show that the pathway is active here.

[CMP-KDO biosynthesis, ribulose-5P => CMP-KDO (module M00063, complete in this genome)]
Step 4: 3-Deoxy-D-manno-octulosonate <=> CMP-3-deoxy-D-manno-octulosonate. CTP + 3-Deoxy-D-manno-octulosonate <=> Diphosphate + CMP-3-deoxy-D-manno-octulosonate (R03351, EC 2.7.7.38). Catalysed by 3-deoxy-manno-octulosonate cytidylyltransferase (CMP-KDO synthetase): kdsB (electrica_03366).

[Assimilatory sulfate reduction, sulfate => H2S (module M00176, complete in this genome)]
Step 1: Sulfate <=> Adenylyl sulfate. ATP + Sulfate <=> Diphosphate + Adenylyl sulfate (R00529, EC 2.7.7.4). Catalysed by sulfate adenylyltransferase subunit 1: cysN (electrica_00946); sulfate adenylyltransferase subunit 2: cysD (electrica_00945).
Step 2: Adenylyl sulfate <=> 3'-Phosphoadenylyl sulfate. ATP + Adenylyl sulfate <=> ADP + 3'-Phosphoadenylyl sulfate (R00509, EC 2.7.1.25). Catalysed by adenylylsulfate kinase: cysC (electrica_00947).
Step 3: 3'-Phosphoadenylyl sulfate <=> Sulfite. Thioredoxin + 3'-Phosphoadenylyl sulfate <=> Thioredoxin disulfide + Sulfite + Adenosine 3',5'-bisphosphate (R02021, EC 1.8.4.8). Catalysed by phosphoadenosine phosphosulfate reductase: cysH (electrica_00942).
Step 4: Sulfite <=> Hydrogen sulfide. Hydrogen sulfide + 3 NADP+ + 3 H2O <=> Sulfite + 3 NADPH + 3 H+ (R00858, EC 1.8.1.2). Catalysed by sulfite reductase (NADPH) flavoprotein alpha-component: cysJ_2 (electrica_00940); sulfite reductase (NADPH) hemoprotein beta-component: cysI (electrica_00941).

[Glycine cleavage system (module M00621, complete in this genome)]
Step 1: Glycine + Lipoylprotein <=> [Protein]-S8-aminomethyldihydrolipoyllysine + CO2 (R03425, EC 1.4.4.2). Catalysed by glycine cleavage system P protein (glycine dehydrogenase): gcvP (electrica_00776).
Step 2: [Protein]-S8-aminomethyldihydrolipoyllysine + Tetrahydrofolate <=> Dihydrolipoylprotein + 5,10-Methylenetetrahydrofolate + Ammonia (R04125, EC 2.1.2.10). Catalysed by glycine cleavage system T protein (aminomethyltransferase): gcvT (electrica_00774).
Step 3: Dihydrolipoylprotein <=> Lipoylprotein. Dihydrolipoylprotein + NAD+ <=> Lipoylprotein + NADH + H+ (R03815, EC 1.8.1.4). Catalysed by dihydrolipoyl dehydrogenase: lpd, lpdA.
Step 4: From the substrate of step 2: Glycine + Tetrahydrofolate <=> Ammonia + 5,10-Methylenetetrahydrofolate. Glycine + Tetrahydrofolate + NAD+ <=> 5,10-Methylenetetrahydrofolate + Ammonia + CO2 + NADH + H+ (R01221, EC 1.4.1.27). Catalysed by glycine cleavage system P protein (glycine dehydrogenase): gcvP; dihydrolipoyl dehydrogenase: lpd, lpdA; glycine cleavage system T protein (aminomethyltransferase): gcvT; glycine cleavage system H protein: gcvH (electrica_00775).

[Galactose degradation, Leloir pathway, galactose => alpha-D-glucose-1P (module M00632, complete in this genome)]
Step 1: D-Galactose <=> alpha-D-Galactose (R10619, EC 5.1.3.3). Catalysed by aldose 1-epimerase: electrica_01241, galM (electrica_03571).
Step 2: alpha-D-Galactose <=> alpha-D-Galactose 1-phosphate. ATP + alpha-D-Galactose <=> ADP + alpha-D-Galactose 1-phosphate (R01092, EC 2.7.1.6). Catalysed by galactokinase: galK (electrica_03570).
Step 3: alpha-D-Galactose 1-phosphate + UDP-glucose <=> UDP-alpha-D-galactose + D-Glucose 1-phosphate. UDP-glucose + alpha-D-Galactose 1-phosphate <=> D-Glucose 1-phosphate + UDP-alpha-D-galactose (R00955, EC 2.7.7.12). Catalysed by UDPglucose--hexose-1-phosphate uridylyltransferase: galT (electrica_03569).
Step 4: UDP-alpha-D-galactose <=> UDP-glucose. UDP-glucose <=> UDP-alpha-D-galactose (R00291, EC 5.1.3.2). Catalysed by UDP-glucose 4-epimerase: galE (electrica_03568).

[Catechol ortho-cleavage, catechol => 3-oxoadipate (module M00568, complete in this genome)]
Step 1: Catechol <=> cis,cis-Muconate. Catechol + Oxygen <=> cis,cis-Muconate (R00817, EC 1.13.11.1). Catalysed by catechol 1,2-dioxygenase: catA (electrica_02602).
Step 2: cis,cis-Muconate <=> (S)-5-Oxo-2,5-dihydrofuran-2-acetate (R06989, EC 5.5.1.1). Catalysed by muconate cycloisomerase: catB (electrica_02604).
Step 3: (S)-5-Oxo-2,5-dihydrofuran-2-acetate <=> 2-Oxo-2,3-dihydrofuran-5-acetate (R06990, EC 5.3.3.4). Catalysed by muconolactone D-isomerase: catC (electrica_02603).
Step 4: 2-Oxo-2,3-dihydrofuran-5-acetate <=> 3-Oxoadipate. 2-Oxo-2,3-dihydrofuran-5-acetate + H2O <=> 3-Oxoadipate (R02991, EC 3.1.1.24). Catalysed by 3-oxoadipate enol-lactonase: catD_2 (electrica_02333).

[Leucine biosynthesis, 2-oxoisovalerate => 2-oxoisocaproate (module M00432, complete in this genome)]
Step 1: 3-Methyl-2-oxobutanoic acid + Acetyl-CoA <=> alpha-Isopropylmalate. alpha-Isopropylmalate + CoA <=> Acetyl-CoA + 3-Methyl-2-oxobutanoic acid + H2O (R01213, EC 2.3.3.13). Catalysed by 2-isopropylmalate synthase: leuA_1 (electrica_01034), leuA_3 (electrica_04258).
Step 2: alpha-Isopropylmalate => (2R,3S)-3-Isopropylmalate. alpha-Isopropylmalate <=> 2-Isopropylmaleate + H2O (R03968, EC 4.2.1.33). Catalysed by 3-isopropylmalate/(R)-2-methylmalate dehydratase large subunit: leuC (electrica_04260); 3-isopropylmalate/(R)-2-methylmalate dehydratase small subunit: leuD1 (electrica_04261). Then: (2R,3S)-3-Isopropylmalate <=> 2-Isopropylmaleate + H2O (R04001, EC 4.2.1.33). Catalysed by 3-isopropylmalate/(R)-2-methylmalate dehydratase large subunit: leuC; 3-isopropylmalate/(R)-2-methylmalate dehydratase small subunit: leuD1.
Step 3: (2R,3S)-3-Isopropylmalate <=> 4-Methyl-2-oxopentanoate. (2R,3S)-3-Isopropylmalate + NAD+ <=> (2S)-2-Isopropyl-3-oxosuccinate + NADH + H+ (R04426, EC 1.1.1.85). Catalysed by 3-isopropylmalate dehydrogenase: leuB (electrica_04259). Then: 4-Methyl-2-oxopentanoate + CO2 <=> (2S)-2-Isopropyl-3-oxosuccinate (R01652). Non-enzymatic.

[Fatty acid biosynthesis, initiation (module M00082, complete in this genome)]
Step 1: Acetyl-CoA <=> Malonyl-CoA. ATP + Acetyl-CoA + HCO3- <=> ADP + Orthophosphate + Malonyl-CoA (R00742, EC 6.4.1.2). Catalysed by acetyl-CoA carboxylase, biotin carboxylase subunit: accC (electrica_00439); acetyl-CoA carboxylase carboxyl transferase subunit alpha: accA (electrica_04148); acetyl-CoA carboxylase carboxyl transferase subunit beta: accD_1 (electrica_01434); acetyl-CoA carboxylase biotin carboxyl carrier protein: accB (electrica_00440).
Step 2: Malonyl-CoA <=> Malonyl-[acyl-carrier protein]. Malonyl-CoA + Acyl-carrier protein <=> CoA + Malonyl-[acyl-carrier protein] (R01626, EC 2.3.1.39). Catalysed by [acyl-carrier-protein] S-malonyltransferase: fabD_2 (electrica_03162).
Step 3: From the substrate of step 1: Acetyl-CoA <=> Acetyl-[acyl-carrier protein]. Reaction R01624. No gene is listed for this step.
Step 4: Acetyl-[acyl-carrier protein] + Malonyl-[acyl-carrier protein] <=> Acetoacetyl-[acp]. Reaction R04355 (fabB, fabF), as in step 1 of module M00083.
  Alternative to steps 3-4: Acetyl-CoA + Malonyl-[acyl-carrier protein] <=> Acetoacetyl-[acp]. Acetyl-CoA + Malonyl-[acyl-carrier protein] <=> Acetoacetyl-[acp] + CoA + CO2 (R10707, EC 2.3.1.180). Catalysed by 3-oxoacyl-[acyl-carrier-protein] synthase III: fabH (electrica_03163).

[Pyruvate oxidation, pyruvate => acetyl-CoA (module M00307, complete in this genome)]
Step 1: Pyruvate + Thiamin diphosphate => 2-(alpha-Hydroxyethyl)thiamine diphosphate. Pyruvate + Thiamin diphosphate <=> 2-(alpha-Hydroxyethyl)thiamine diphosphate + CO2 (R00014, EC 1.2.4.1, 2.2.1.6). Catalysed by pyruvate dehydrogenase E1 component: aceE (electrica_04219); acetolactate synthase I/II/III large subunit: ilvB, budB, ilvI, ilvG; acetolactate synthase I/III small subunit: ilvN, ilvH; acetolactate synthase II small subunit: ilvM.
Step 2: 2-(alpha-Hydroxyethyl)thiamine diphosphate + Enzyme N6-(lipoyl)lysine <=> [Dihydrolipoyllysine-residue acetyltransferase] S-acetyldihydrolipoyllysine + Thiamin diphosphate (R03270, EC 1.2.4.1). Catalysed by pyruvate dehydrogenase E1 component: aceE.
Step 3: [Dihydrolipoyllysine-residue acetyltransferase] S-acetyldihydrolipoyllysine => Acetyl-CoA + Enzyme N6-(dihydrolipoyl)lysine. Acetyl-CoA + Enzyme N6-(dihydrolipoyl)lysine <=> CoA + [Dihydrolipoyllysine-residue acetyltransferase] S-acetyldihydrolipoyllysine (R02569, EC 2.3.1.12). Catalysed by pyruvate dehydrogenase E2 component (dihydrolipoyllysine-residue acetyltransferase): pdhC (electrica_04073), aceF (electrica_04218).
  Alternative to steps 1-3: Pyruvate <=> Acetyl-CoA. Pyruvate + CoA + NAD+ <=> Acetyl-CoA + CO2 + NADH + H+ (R00209, EC 1.2.1.104). Catalysed by pyruvate dehydrogenase E1 component: aceE; dihydrolipoyl dehydrogenase: lpd, lpdA; pyruvate dehydrogenase E2 component (dihydrolipoyllysine-residue acetyltransferase): pdhC, aceF. Alternatively: 2 Reduced ferredoxin + Acetyl-CoA + CO2 + 2 H+ <=> 2 Oxidized ferredoxin + Pyruvate + CoA (R01196, EC 1.2.7.1). Catalysed by pyruvate-ferredoxin/flavodoxin oxidoreductase: nifJ_1 (electrica_02741), nifJ_2 (electrica_03291). Alternatively: Pyruvate + CoA + Oxidized flavodoxin <=> Acetyl-CoA + CO2 + Reduced flavodoxin (R10866, EC 1.2.8.1). Catalysed by pyruvate-ferredoxin/flavodoxin oxidoreductase: nifJ_1, nifJ_2.
Step 4: Enzyme N6-(dihydrolipoyl)lysine <=> Enzyme N6-(lipoyl)lysine. Reaction R07618 (lpd, lpdA), as in step 6 of module M00009.

[dTDP-L-Rha biosynthesis, Glc-1P => dTDP-L-Rha (module M00793, complete in this genome)]
Step 1: D-Glucose 1-phosphate <=> dTDP-glucose. dTTP + D-Glucose 1-phosphate <=> Diphosphate + dTDP-glucose (R02328, EC 2.7.7.24). Catalysed by glucose-1-phosphate thymidylyltransferase: rmlA2 (electrica_01672).
Step 2: dTDP-glucose <=> dTDP-4-oxo-6-deoxy-D-glucose. dTDP-glucose <=> dTDP-4-oxo-6-deoxy-D-glucose + H2O (R06513, EC 4.2.1.46). Catalysed by dTDP-glucose 4,6-dehydratase: rffG (electrica_01669).
Step 3: dTDP-4-oxo-6-deoxy-D-glucose <=> dTDP-4-dehydro-beta-L-rhamnose (R06514, EC 5.1.3.13). Catalysed by dTDP-4-dehydrorhamnose 3,5-epimerase: rmlC (electrica_01673).
Step 4: dTDP-4-dehydro-beta-L-rhamnose <=> dTDP-L-rhamnose. dTDP-L-rhamnose + NADP+ <=> dTDP-4-dehydro-beta-L-rhamnose + NADPH + H+ (R02777, EC 1.1.1.133). Catalysed by dTDP-4-dehydrorhamnose reductase: rfbD_1 (electrica_01674).

[Glycogen biosynthesis, glucose-1P => glycogen/starch (module M00854, complete in this genome)]
Step 1: D-Glucose 1-phosphate <=> UDP-glucose. UTP + D-Glucose 1-phosphate <=> Diphosphate + UDP-glucose (R00289, EC 2.7.7.9). Catalysed by UTP--glucose-1-phosphate uridylyltransferase: galF (electrica_01661), galU (electrica_02064).
Step 2: UDP-glucose <=> Amylose. Reaction R00292. No gene is listed for this step.
Step 3: From the substrate of step 1: D-Glucose 1-phosphate <=> ADP-glucose. ATP + D-Glucose 1-phosphate <=> Diphosphate + ADP-glucose (R00948, EC 2.7.7.27). Catalysed by glucose-1-phosphate adenylyltransferase: glgC_1 (electrica_00303).
Step 4: ADP-glucose <=> Amylose. ADP-glucose + Amylose <=> ADP + Amylose (R02421, EC 2.4.1.21). Catalysed by starch synthase: glgA_1 (electrica_00304), glgA_2 (electrica_05229).
Step 5: Amylose <=> Starch (R02110, EC 2.4.1.18). Catalysed by 1,4-alpha-glucan branching enzyme: glgB (electrica_00301).

[Lipoic acid biosynthesis, plants and bacteria, octanoyl-ACP => dihydrolipoyl-E2/H (module M00881, complete in this genome)]
Step 1: Octanoyl-[acp] <=> [Lipoyl-carrier protein E2]-N6-octanoyl-L-lysine. Octanoyl-[acp] + Lipoyl-carrier protein E2 <=> [Lipoyl-carrier protein E2]-N6-octanoyl-L-lysine + Acyl-carrier protein (R12427, EC 2.3.1.181). Catalysed by lipoyl(octanoyl) transferase: lipB (electrica_03668).
Step 2: [Lipoyl-carrier protein E2]-N6-octanoyl-L-lysine <=> Enzyme N6-(dihydrolipoyl)lysine. [Lipoyl-carrier protein E2]-N6-octanoyl-L-lysine + [Fe-S] cluster scaffold protein carrying a [4Fe-4S]2+ cluster + 2 S-Adenosyl-L-methionine + 2 Reduced [2Fe-2S] ferredoxin + 8 H+ <=> Enzyme N6-(dihydrolipoyl)lysine + [Fe-S] cluster scaffold protein + 2 Hydrogen sulfide + 4 Fe2+ + 2 L-Methionine + 2 5'-Deoxyadenosine + 2 Oxidized [2Fe-2S] ferredoxin (R12423, EC 2.8.1.8). Catalysed by lipoyl synthase: lipA (electrica_03670).
Step 3: From the substrate of step 1: Octanoyl-[acp] <=> [Glycine cleavage system H]-N6-octanoyl-L-lysine. Octanoyl-[acp] + Glycine cleavage system H <=> [Glycine cleavage system H]-N6-octanoyl-L-lysine + Acyl-carrier protein (R12428, EC 2.3.1.181). Catalysed by lipoyl(octanoyl) transferase: lipB.
Step 4: [Glycine cleavage system H]-N6-octanoyl-L-lysine <=> Dihydrolipoylprotein. [Glycine cleavage system H]-N6-octanoyl-L-lysine + [Fe-S] cluster scaffold protein carrying a [4Fe-4S]2+ cluster + 2 S-Adenosyl-L-methionine + 2 Reduced [2Fe-2S] ferredoxin + 8 H+ <=> Dihydrolipoylprotein + [Fe-S] cluster scaffold protein + 2 Hydrogen sulfide + 4 Fe2+ + 2 L-Methionine + 2 5'-Deoxyadenosine + 2 Oxidized [2Fe-2S] ferredoxin (R12424, EC 2.8.1.8). Catalysed by lipoyl synthase: lipA.

[Thiamine salvage pathway, HMP/HET => TMP (module M00899, complete in this genome)]
Step 1: 5-(2-Hydroxyethyl)-4-methylthiazole <=> 4-Methyl-5-(2-phosphooxyethyl)thiazole. ATP + 5-(2-Hydroxyethyl)-4-methylthiazole <=> ADP + 4-Methyl-5-(2-phosphooxyethyl)thiazole (R04448, EC 2.7.1.50). Catalysed by hydroxyethylthiazole kinase: thiM (electrica_01603).
Step 2: New starting compound: 4-Amino-5-hydroxymethyl-2-methylpyrimidine <=> 4-Amino-2-methyl-5-(phosphooxymethyl)pyrimidine. ATP + 4-Amino-5-hydroxymethyl-2-methylpyrimidine <=> ADP + 4-Amino-2-methyl-5-(phosphooxymethyl)pyrimidine (R03471, EC 2.7.1.49). Catalysed by hydroxymethylpyrimidine/phosphomethylpyrimidine kinase: thiD.
Step 3: 4-Amino-2-methyl-5-(phosphooxymethyl)pyrimidine <=> 4-Amino-5-hydroxymethyl-2-methylpyrimidine diphosphate. Reaction R04509 (thiD), as in step 7 of module M00127.
Step 4: 4-Amino-5-hydroxymethyl-2-methylpyrimidine diphosphate + 4-Methyl-5-(2-phosphooxyethyl)thiazole <=> Thiamin monophosphate. 4-Amino-5-hydroxymethyl-2-methylpyrimidine diphosphate + 4-Methyl-5-(2-phosphooxyethyl)thiazole <=> Diphosphate + Thiamin monophosphate (R03223, EC 2.5.1.3). Catalysed by thiamine-phosphate pyrophosphorylase: thiE.

[dTDP-D-Fuc4NAc biosynthesis, Glc-1P => dTDP-D-Fuc4NAc (module M01025, complete in this genome)]
Step 1: D-Glucose 1-phosphate <=> dTDP-glucose. Reaction R02328 (rmlA2), as in step 1 of module M00793.
Step 2: dTDP-glucose <=> dTDP-4-oxo-6-deoxy-D-glucose. Reaction R06513 (rffG), as in step 2 of module M00793.
Step 3: dTDP-4-oxo-6-deoxy-D-glucose <=> dTDP-4-amino-4,6-dideoxy-D-galactose. dTDP-4-amino-4,6-dideoxy-D-galactose + 2-Oxoglutarate <=> dTDP-4-oxo-6-deoxy-D-glucose + L-Glutamate (R04438, EC 2.6.1.59). Catalysed by dTDP-4-amino-4,6-dideoxygalactose transaminase: arnB_2 (electrica_04898).
Step 4: dTDP-4-amino-4,6-dideoxy-D-galactose <=> dTDP-4-acetamido-4,6-dideoxy-alpha-D-galactose. Acetyl-CoA + dTDP-4-amino-4,6-dideoxy-D-galactose <=> CoA + dTDP-4-acetamido-4,6-dideoxy-alpha-D-galactose (R10142, EC 2.3.1.210). Catalysed by dTDP-4-amino-4,6-dideoxy-D-galactose acyltransferase: wecD (electrica_04899).

[Serine biosynthesis, glycerate-3P => serine (module M00020, complete in this genome)]
Step 1: 3-Phospho-D-glycerate <=> 3-Phosphonooxypyruvate. 3-Phospho-D-glycerate + NAD+ <=> 3-Phosphonooxypyruvate + NADH + H+ (R01513, EC 1.1.1.95). Catalysed by D-3-phosphoglycerate dehydrogenase / 2-oxoglutarate reductase: serA (electrica_00765).
Step 2: 3-Phosphonooxypyruvate <=> O-Phospho-L-serine. O-Phospho-L-serine + 2-Oxoglutarate <=> 3-Phosphonooxypyruvate + L-Glutamate (R04173, EC 2.6.1.52). Catalysed by phosphoserine aminotransferase: serC.
Step 3: O-Phospho-L-serine <=> L-Serine. O-Phospho-L-serine + H2O <=> L-Serine + Orthophosphate (R00582, EC 3.1.3.3). Catalysed by phosphoserine phosphatase: serB_2 (electrica_04335).

[Phenylalanine biosynthesis, chorismate => phenylpyruvate => phenylalanine (module M00024, complete in this genome)]
Step 1: Chorismate <=> Prephenate (R01715, EC 5.4.99.5). Catalysed by chorismate mutase / prephenate dehydratase: pheA (electrica_01166); chorismate mutase / prephenate dehydrogenase: tyrA (electrica_01164).
Step 2: Prephenate <=> Phenylpyruvate. Prephenate <=> Phenylpyruvate + H2O + CO2 (R01373, EC 4.2.1.51, 4.2.1.91). Catalysed by cyclohexadienyl dehydratase: pheC (electrica_01070); chorismate mutase / prephenate dehydratase: pheA.
Step 3: Phenylpyruvate <=> L-Phenylalanine. L-Phenylalanine + 2-Oxoglutarate <=> Phenylpyruvate + L-Glutamate (R00694, EC 2.6.1.1, 2.6.1.57, 2.6.1.9). Catalysed by aspartate aminotransferase: electrica_01738; aspartate aminotransferase: aspC (electrica_03356); histidinol-phosphate aminotransferase: hisC; aromatic-amino-acid transaminase: tyrB_2.

[Tyrosine biosynthesis, chorismate => HPP => tyrosine (module M00025, complete in this genome)]
Step 1: Chorismate <=> Prephenate. Reaction R01715 (pheA, tyrA), as in step 1 of module M00024.
Step 2: Prephenate <=> 3-(4-Hydroxyphenyl)pyruvate. Prephenate + NAD+ <=> 3-(4-Hydroxyphenyl)pyruvate + CO2 + NADH + H+ (R01728, EC 1.3.1.12). Catalysed by chorismate mutase / prephenate dehydrogenase: tyrA.
Step 3: 3-(4-Hydroxyphenyl)pyruvate <=> L-Tyrosine. L-Tyrosine + 2-Oxoglutarate <=> 3-(4-Hydroxyphenyl)pyruvate + L-Glutamate (R00734, EC 2.6.1.1, 2.6.1.57, 2.6.1.9). Catalysed by aspartate aminotransferase: electrica_01738; aspartate aminotransferase: aspC; histidinol-phosphate aminotransferase: hisC; aromatic-amino-acid transaminase: tyrB_2.

[Proline biosynthesis, glutamate => proline (module M00015, complete in this genome)]
Step 1: L-Glutamate <=> L-Glutamyl 5-phosphate. ATP + L-Glutamate <=> ADP + L-Glutamyl 5-phosphate (R00239, EC 2.7.2.11). Catalysed by glutamate 5-kinase: proB (electrica_04053).
Step 2: L-Glutamyl 5-phosphate <=> L-Glutamate 5-semialdehyde. L-Glutamate 5-semialdehyde + Orthophosphate + NADP+ <=> L-Glutamyl 5-phosphate + NADPH + H+ (R03313, EC 1.2.1.41). Catalysed by glutamate-5-semialdehyde dehydrogenase: proA (electrica_04054).
Step 3: L-Glutamate 5-semialdehyde <=> (S)-1-Pyrroline-5-carboxylate. L-Glutamate 5-semialdehyde <=> (S)-1-Pyrroline-5-carboxylate + H2O (R03314). Non-enzymatic.
Step 4: (S)-1-Pyrroline-5-carboxylate <=> L-Proline. L-Proline + NADP+ <=> (S)-1-Pyrroline-5-carboxylate + NADPH + H+ (R01251, EC 1.5.1.2). Catalysed by pyrroline-5-carboxylate reductase: proC (electrica_04002).

[Assimilatory nitrate reduction, nitrate => ammonia (module M00531, complete in this genome)]
Step 1: Nitrate <=> Nitrite. Nitrite + Acceptor + H2O <=> Nitrate + Reduced acceptor (R00798, EC 1.7.99.-). Catalysed by nitrate reductase / nitrite oxidoreductase, alpha subunit: narG (electrica_02052); nitrate reductase / nitrite oxidoreductase, beta subunit: narH (electrica_02053); assimilatory nitrate reductase catalytic subunit: nasA (electrica_02047); nitrate reductase gamma subunit: narI (electrica_02055).
Step 2: Nitrite <=> Ammonia. Ammonia + 3 NAD+ + 2 H2O <=> Nitrite + 3 NADH + 3 H+ (R00787, EC 1.7.1.15, 1.7.1.4). Catalysed by nitrite reductase [NAD(P)H]: nasD_2 (electrica_02046); nitrite reductase (NADH) large subunit: nasD_1 (electrica_00351); nitrite reductase (NADH) small subunit: nirD (electrica_00350). Alternatively: Ammonia + 3 NADP+ + 2 H2O <=> Nitrite + 3 NADPH + 3 H+ (R00789, EC 1.7.1.4). Catalysed by nitrite reductase [NAD(P)H]: nasD_2.

[Phosphatidylethanolamine (PE) biosynthesis, PA => PS => PE (module M00093, complete in this genome)]
Step 1: Phosphatidate <=> CDP-diacylglycerol. CTP + Phosphatidate <=> Diphosphate + CDP-diacylglycerol (R01799, EC 2.7.7.41). Catalysed by phosphatidate cytidylyltransferase: cdsA (electrica_04158).
Step 2: CDP-diacylglycerol <=> Phosphatidylserine. CDP-diacylglycerol + L-Serine <=> CMP + Phosphatidylserine (R01800, EC 2.7.8.8). Catalysed by CDP-diacylglycerol---serine O-phosphatidyltransferase: pssA (electrica_01180).
Step 3: Phosphatidylserine <=> Phosphatidylethanolamine. Phosphatidylserine <=> Phosphatidylethanolamine + CO2 (R02055, EC 4.1.1.65). Catalysed by phosphatidylserine decarboxylase: psd (electrica_04654).

[Arginine biosynthesis, ornithine => arginine (module M00844, complete in this genome)]
Step 1: Carbamoyl phosphate + L-Ornithine <=> L-Citrulline. Carbamoyl phosphate + L-Ornithine <=> Orthophosphate + L-Citrulline (R01398, EC 2.1.3.3). Catalysed by ornithine carbamoyltransferase: argI (electrica_04550).
Step 2: L-Citrulline + L-Aspartate <=> N-(L-Arginino)succinate. ATP + L-Citrulline + L-Aspartate <=> AMP + Diphosphate + N-(L-Arginino)succinate (R01954, EC 6.3.4.5). Catalysed by argininosuccinate synthase: argG (electrica_00511).
Step 3: N-(L-Arginino)succinate <=> L-Arginine + Fumarate. N-(L-Arginino)succinate <=> Fumarate + L-Arginine (R01086, EC 4.3.2.1). Catalysed by argininosuccinate lyase: argH (electrica_04937).

[Cysteine biosynthesis, serine => cysteine (module M00021, complete in this genome)]
Step 1: L-Serine <=> O-Acetyl-L-serine. L-Serine + Acetyl-CoA <=> O-Acetyl-L-serine + CoA (R00586, EC 2.3.1.30). Catalysed by serine O-acetyltransferase: cysE (electrica_00138).
Step 2: O-Acetyl-L-serine + Hydrogen sulfide <=> L-Cysteine. O-Acetyl-L-serine + Hydrogen sulfide <=> L-Cysteine + Acetate (R00897, EC 2.5.1.47). Catalysed by cysteine synthase: sbnA (electrica_03909).

[C10-C20 isoprenoid biosynthesis, bacteria (module M00364, complete in this genome)]
Step 1: Dimethylallyl diphosphate + Isopentenyl diphosphate <=> Geranyl diphosphate. Dimethylallyl diphosphate + Isopentenyl diphosphate <=> Diphosphate + Geranyl diphosphate (R01658, EC 2.5.1.1). Catalysed by farnesyl diphosphate synthase: ispA (electrica_03947).
Step 2: Geranyl diphosphate + Isopentenyl diphosphate <=> trans,trans-Farnesyl diphosphate. Geranyl diphosphate + Isopentenyl diphosphate <=> Diphosphate + trans,trans-Farnesyl diphosphate (R02003, EC 2.5.1.10). Catalysed by farnesyl diphosphate synthase: ispA.
Step 3: trans,trans-Farnesyl diphosphate + Isopentenyl diphosphate <=> Geranylgeranyl diphosphate. Reaction R02061. No gene is listed for this step.

[Glutathione biosynthesis, glutamate => glutathione (module M00118, complete in this genome)]
Step 1: L-Glutamate <=> gamma-L-Glutamyl-L-cysteine. ATP + L-Glutamate + L-Cysteine <=> ADP + Orthophosphate + gamma-L-Glutamyl-L-cysteine (R00894, EC 6.3.2.2). Catalysed by glutamate---cysteine ligase: gshA (electrica_01030); glutamate---cysteine ligase / carboxylate-amine ligase: ybdK (electrica_03740).
Step 2: gamma-L-Glutamyl-L-cysteine <=> Glutathione. ATP + gamma-L-Glutamyl-L-cysteine + Glycine <=> ADP + Orthophosphate + Glutathione (R00497, EC 6.3.2.3). Catalysed by glutathione synthase: gshB (electrica_00747).

[Phosphate acetyltransferase-acetate kinase pathway, acetyl-CoA => acetate (module M00579, complete in this genome)]
Step 1: Acetyl-CoA <=> Acetyl phosphate. Acetyl-CoA + Orthophosphate <=> CoA + Acetyl phosphate (R00230, EC 2.3.1.8). Catalysed by phosphate acetyltransferase: pta_1 (electrica_01460), pta_2 (electrica_01760); putative phosphotransacetylase: pduL_1 (electrica_02003), pduL_2 (electrica_04432).
Step 2: Acetyl phosphate <=> Acetate. ATP + Acetate <=> ADP + Acetyl phosphate (R00315, EC 2.7.2.1). Catalysed by acetate kinase: ackA (electrica_01461).

[Glycogen degradation, glycogen => glucose-6P (module M00855, complete in this genome)]
Step 1: Starch <=> D-Glucose 1-phosphate. Starch + Orthophosphate <=> Amylose + D-Glucose 1-phosphate (R02111, EC 2.4.1.1). Catalysed by glycogen phosphorylase: malP_3 (electrica_00305), malP_4 (electrica_00316), malP_5 (electrica_05228); 4-alpha-glucanotransferase: malQ (electrica_00317); glycogen debranching enzyme: glgX (electrica_00302).
Step 2: D-Glucose 1-phosphate <=> D-Glucose 6-phosphate (R08639, EC 5.4.2.2). Catalysed by phosphoglucomutase: pgm_1 (electrica_03618), pgm_2 (electrica_05227).

[Proline degradation, proline => glutamate (module M00970, complete in this genome)]
Step 1: L-Proline <=> (S)-1-Pyrroline-5-carboxylate. L-Proline + Quinone <=> (S)-1-Pyrroline-5-carboxylate + Hydroquinone (R01253, EC 1.5.5.2). Catalysed by RHH-type transcriptional regulator, proline utilization regulon repressor / proline dehydrogenase / delta 1-pyrroline-5-carboxylate dehydrogenase: putA (electrica_03232).
Step 2: (S)-1-Pyrroline-5-carboxylate <=> L-Glutamate 5-semialdehyde. L-Glutamate 5-semialdehyde <=> (S)-1-Pyrroline-5-carboxylate + H2O (R03314). Non-enzymatic.
Step 3: L-Glutamate 5-semialdehyde <=> L-Glutamate. L-Glutamate 5-semialdehyde + NADP+ + H2O <=> L-Glutamate + NADPH + H+ (R13148, EC 1.2.1.88). Catalysed by RHH-type transcriptional regulator, proline utilization regulon repressor / proline dehydrogenase / delta 1-pyrroline-5-carboxylate dehydrogenase: putA.

[UDP-ManNAcA biosynthesis, UDP-GlcNAc => UDP-ManNAcA (module M01014, complete in this genome)]
Step 1: UDP-N-acetyl-alpha-D-glucosamine <=> UDP-N-acetyl-D-mannosamine (R00420, EC 5.1.3.14). Catalysed by UDP-N-acetylglucosamine 2-epimerase (non-hydrolysing): wecB (electrica_04901).
Step 2: UDP-N-acetyl-D-mannosamine <=> UDP-N-acetyl-D-mannosaminouronate. UDP-N-acetyl-D-mannosamine + 2 NAD+ + H2O <=> UDP-N-acetyl-D-mannosaminouronate + 2 NADH + 2 H+ (R03317, EC 1.1.1.336). Catalysed by UDP-N-acetyl-D-mannosaminuronic acid dehydrogenase: wbpA (electrica_04900).

[Reductive citrate cycle (Arnon-Buchanan cycle) (module M00173, partly present)]
Step 1: Acetyl-CoA <=> Pyruvate. Reaction R01196 (nifJ_1, nifJ_2), as in the alternative to steps 1-3 of module M00307. Alternatively: Reaction R10866 (nifJ_1, nifJ_2), as in the alternative to steps 1-3 of module M00307.
Step 2: Pyruvate <=> Phosphoenolpyruvate. ATP + Pyruvate + H2O <=> AMP + Phosphoenolpyruvate + Orthophosphate (R00199, EC 2.7.9.2). Catalysed by pyruvate, water dikinase: ppsA (electrica_02107).
Step 3: Phosphoenolpyruvate <=> Oxaloacetate. Orthophosphate + Oxaloacetate <=> H2O + Phosphoenolpyruvate + CO2 (R00345, EC 4.1.1.31). Catalysed by phosphoenolpyruvate carboxylase: ppc (electrica_04941).
Step 4: Oxaloacetate <=> (S)-Malate. Reaction R00342 (mdh), as in step 10 of module M00009.
Step 5: (S)-Malate <=> Fumarate. Reaction R01082 (electrica_02125, fumA, fumB, fumC), as in step 9 of module M00009.
Step 6: Fumarate <=> Succinate. Reaction R02164 (sdhA, sdhB, sdhC, sdhD, frdA, frdB, frdC, frdD), as in step 8 of module M00009. Alternatively: Succinate + NAD+ <=> Fumarate + NADH + H+ (R00402, EC 1.3.1.6). Catalysed by fumarate reductase (NADH): fccA (electrica_02340).
Step 7: Succinate <=> Succinyl-CoA. Reaction R00405 (sucD, sucC), as in step 7 of module M00009.
Step 8: Succinyl-CoA <=> 2-Oxoglutarate. Reaction R01197. No gene is listed for this step.
Step 9: 2-Oxoglutarate <=> Isocitrate. Reaction R00267 (icd), as in step 3 of module M00009.
Step 10: Isocitrate <=> cis-Aconitate. Reaction R01900 (acnB_2, acnA), as in step 2 of module M00009.
Step 11: cis-Aconitate <=> Citrate. Reaction R01325 (acnB_2, acnA), as in step 2 of module M00009.
Step 12: Citrate <=> (3S)-Citryl-CoA. Reaction R01322. No gene is listed for this step.
Step 13: (3S)-Citryl-CoA <=> Oxaloacetate + Acetyl-CoA. Reaction R00354. No gene is listed for this step.

[Reductive pentose phosphate cycle (Calvin cycle) (module M00165, partly present)]
Step 1: CO2 + D-Ribulose 1,5-bisphosphate <=> 3-Phospho-D-glycerate. Reaction R00024. No gene is listed for this step.
Step 2: 3-Phospho-D-glycerate <=> 3-Phospho-D-glyceroyl phosphate. Reaction R01512 (pgk), as in step 7 of module M00001.
Step 3: 3-Phospho-D-glyceroyl phosphate <=> D-Glyceraldehyde 3-phosphate. Reaction R01061 (gap_1, gap_2), as in step 6 of module M00001.
Step 4: D-Glyceraldehyde 3-phosphate <=> Glycerone phosphate. Reaction R01015 (tpiA), as in step 5 of module M00001.
Step 5: D-Glyceraldehyde 3-phosphate + Glycerone phosphate <=> D-Fructose 1,6-bisphosphate. Reaction R01068 (gatY, fbaA_1, fbaA_2, fbaA_3, fbaB), as in step 4 of module M00001.
Step 6: D-Fructose 1,6-bisphosphate <=> D-Fructose 6-phosphate. Reaction R00762 (glpX, fbp), as in step 8 of module M00003.
Step 7: D-Fructose 6-phosphate + D-Glyceraldehyde 3-phosphate <=> D-Erythrose 4-phosphate + D-Xylulose 5-phosphate. Reaction R01067 (tktA_1, tktB_1, tktA_2, dxs_1, tktA_3, tktB_2, dxs_2), as in step 8 of module M00004.
Step 8: D-Erythrose 4-phosphate + Glycerone phosphate <=> Sedoheptulose 1,7-bisphosphate. Sedoheptulose 1,7-bisphosphate <=> Glycerone phosphate + D-Erythrose 4-phosphate (R01829, EC 4.1.2.13). Catalysed by fructose-bisphosphate aldolase, class II: gatY, fbaA_1, fbaA_2, fbaA_3; fructose-bisphosphate aldolase, class I: fbaB.
Step 9: From the product of step 7: D-Erythrose 4-phosphate + D-Fructose 6-phosphate <=> Sedoheptulose 7-phosphate + D-Glyceraldehyde 3-phosphate. Reaction R08575 (tal), as in step 7 of module M00004.
Step 10: From the product of step 8: Sedoheptulose 1,7-bisphosphate <=> Sedoheptulose 7-phosphate. Reaction R01845. No gene is listed for this step.
Step 11: Sedoheptulose 7-phosphate + D-Glyceraldehyde 3-phosphate <=> D-Ribose 5-phosphate + D-Xylulose 5-phosphate. Reaction R01641 (tktA_1, tktB_1, tktA_2, dxs_1, tktA_3, tktB_2, dxs_2), as in step 6 of module M00004.
Step 12: D-Ribose 5-phosphate <=> D-Ribulose 5-phosphate. Reaction R01056 (rpiA, ywlF), as in step 5 of module M00004.
Step 13: From the product of step 11: D-Xylulose 5-phosphate <=> D-Ribulose 5-phosphate. Reaction R01529 (rpe), as in step 4 of module M00004.
Step 14: D-Ribulose 5-phosphate <=> D-Ribulose 1,5-bisphosphate. ATP + D-Ribulose 5-phosphate <=> ADP + D-Ribulose 1,5-bisphosphate (R01523, EC 2.7.1.19). Catalysed by phosphoribulokinase: cfxP (electrica_00362).

[Xylene degradation, xylene => methylbenzoate (module M00537, partly present)]
Step 1: p-Xylene <=> 4-Methylbenzyl alcohol. Reaction R05288. No gene is listed for this step.
Step 2: 4-Methylbenzyl alcohol <=> p-Tolualdehyde. 4-Methylbenzyl alcohol + NAD+ <=> p-Tolualdehyde + NADH + H+ (R05282, EC 1.1.1.90). Catalysed by aryl-alcohol dehydrogenase: xylB_3 (electrica_04647).
Step 3: p-Tolualdehyde <=> Toluate. p-Tolualdehyde + NADP+ + H2O <=> Toluate + NADPH + H+ (R05289, EC 1.2.1.28). Catalysed by benzaldehyde dehydrogenase (NAD): vdh (electrica_02642), xylC (electrica_04646).
Step 4: New starting compound: o-Xylene <=> 2-Methylbenzyl alcohol. Reaction R05442. No gene is listed for this step.
Step 5: 2-Methylbenzyl alcohol <=> 2-Methylbenzaldehyde. 2-Methylbenzyl alcohol + NAD+ <=> 2-Methylbenzaldehyde + NADH + H+ (R05348, EC 1.1.1.90). Catalysed by aryl-alcohol dehydrogenase: xylB_3.
Step 6: 2-Methylbenzaldehyde <=> o-Toluate. 2-Methylbenzaldehyde + NADP+ + H2O <=> o-Toluate + NADPH + H+ (R05663, EC 1.2.1.28). Catalysed by benzaldehyde dehydrogenase (NAD): vdh, xylC.
Step 7: New starting compound: m-Xylene <=> 3-Methylbenzyl alcohol. Reaction R05443. No gene is listed for this step.
Step 8: 3-Methylbenzyl alcohol <=> 3-Methylbenzaldehyde. 3-Methylbenzyl alcohol + NAD+ <=> 3-Methylbenzaldehyde + NADH + H+ (R05347, EC 1.1.1.90). Catalysed by aryl-alcohol dehydrogenase: xylB_3.
Step 9: 3-Methylbenzaldehyde <=> m-Methylbenzoate. 3-Methylbenzaldehyde + NADP+ + H2O <=> m-Methylbenzoate + NADPH + H+ (R05664, EC 1.2.1.28). Catalysed by benzaldehyde dehydrogenase (NAD): vdh, xylC.

[Methylcitrate cycle (module M00982, partly present)]
Step 1: Oxaloacetate + Propanoyl-CoA <=> 2-Methylcitrate. Reaction R00931. No gene is listed for this step.
Step 2: 2-Methylcitrate <=> 2-Methyl-trans-aconitate. Reaction R11263. No gene is listed for this step.
Step 3: 2-Methyl-trans-aconitate <=> (Z)-But-2-ene-1,2,3-tricarboxylate. Reaction R11264. No gene is listed for this step.
Step 4: (Z)-But-2-ene-1,2,3-tricarboxylate <=> (2S,3R)-3-Hydroxybutane-1,2,3-tricarboxylate. (2S,3R)-3-Hydroxybutane-1,2,3-tricarboxylate <=> (Z)-But-2-ene-1,2,3-tricarboxylate + H2O (R04425, EC 4.2.1.99). Catalysed by aconitate hydratase 2 / 2-methylisocitrate dehydratase: acnB_2; aconitate hydratase A / 2-methylisocitrate dehydratase: acnA.
Step 5: (2S,3R)-3-Hydroxybutane-1,2,3-tricarboxylate <=> Succinate. (2S,3R)-3-Hydroxybutane-1,2,3-tricarboxylate <=> Pyruvate + Succinate (R00409, EC 4.1.3.30). Catalysed by isocitrate/methylisocitrate lyase: aceA.
Step 6: Succinate <=> Fumarate. Reaction R02164 (sdhA, sdhB, sdhC, sdhD, frdA, frdB, frdC, frdD), as in step 8 of module M00009.
Step 7: Fumarate <=> (S)-Malate. Reaction R01082 (electrica_02125, fumA, fumB, fumC), as in step 9 of module M00009.
Step 8: (S)-Malate <=> Oxaloacetate. Reaction R00342 (mdh), as in step 10 of module M00009. Alternatively: Reaction R00361 (mqo_1, mqo_2), as in step 10 of module M00009.

[Purine degradation, xanthine => urea (module M00546, partly present)]
Step 1: Xanthine <=> Urate. Reaction R02103 or R02107. No gene is listed for this step.
